modelKMX_Insulin (edkerk/pcSecYeastSpecies): Transport (part 91 of 103)
Organism: an organism or community that the file does not name
21468 reactions and 269 genes.
The model file names no subsystems; reactions are grouped by the subsystem or pathway that their identifiers have in BiGG, VMH, KEGG or MetaCyc, so a group may be only a fragment of its pathway.

reaction | equation | compartment | EC | gene rule | PMID
symport: 8-amino-7-oxononanoate, H+[e]<=>[c] | H+ [extracellular] + 8-amino-7-oxononanoate [extracellular] → H+ [cytoplasm] + 8-amino-7-oxononanoate [cytoplasm] | several | - | KLMA_10107 | -
symport: 8-amino-7-oxononanoate, H+[e]<=>[c] | H+ [cytoplasm] + 8-amino-7-oxononanoate [cytoplasm] → H+ [extracellular] + 8-amino-7-oxononanoate [extracellular] | several | - | KLMA_10107 | -
symport: 8-amino-7-oxononanoate, H+[e]<=>[c] | H+ [extracellular] + 8-amino-7-oxononanoate [extracellular] → H+ [cytoplasm] + 8-amino-7-oxononanoate [cytoplasm] | several | - | KLMA_30073 | -
symport: 8-amino-7-oxononanoate, H+[e]<=>[c] | H+ [cytoplasm] + 8-amino-7-oxononanoate [cytoplasm] → H+ [extracellular] + 8-amino-7-oxononanoate [extracellular] | several | - | KLMA_30073 | -
symport: 8-amino-7-oxononanoate, H+[e]<=>[c] | H+ [extracellular] + 8-amino-7-oxononanoate [extracellular] → H+ [cytoplasm] + 8-amino-7-oxononanoate [cytoplasm] | several | - | KLMA_50040 | -
symport: 8-amino-7-oxononanoate, H+[e]<=>[c] | H+ [cytoplasm] + 8-amino-7-oxononanoate [cytoplasm] → H+ [extracellular] + 8-amino-7-oxononanoate [extracellular] | several | - | KLMA_50040 | -
symport: 8-amino-7-oxononanoate, H+[e]<=>[c] | H+ [extracellular] + 8-amino-7-oxononanoate [extracellular] → H+ [cytoplasm] + 8-amino-7-oxononanoate [cytoplasm] | several | - | KLMA_30017 | -
symport: 8-amino-7-oxononanoate, H+[e]<=>[c] | H+ [cytoplasm] + 8-amino-7-oxononanoate [cytoplasm] → H+ [extracellular] + 8-amino-7-oxononanoate [extracellular] | several | - | KLMA_30017 | -
symport: 8-amino-7-oxononanoate, H+[e]<=>[c] | H+ [extracellular] + 8-amino-7-oxononanoate [extracellular] → H+ [cytoplasm] + 8-amino-7-oxononanoate [cytoplasm] | several | - | KLMA_60221 | -
symport: 8-amino-7-oxononanoate, H+[e]<=>[c] | H+ [cytoplasm] + 8-amino-7-oxononanoate [cytoplasm] → H+ [extracellular] + 8-amino-7-oxononanoate [extracellular] | several | - | KLMA_60221 | -
symport: 8-amino-7-oxononanoate, H+[e]<=>[c] | H+ [extracellular] + 8-amino-7-oxononanoate [extracellular] → H+ [cytoplasm] + 8-amino-7-oxononanoate [cytoplasm] | several | - | KLMA_50232 | -
symport: 8-amino-7-oxononanoate, H+[e]<=>[c] | H+ [cytoplasm] + 8-amino-7-oxononanoate [cytoplasm] → H+ [extracellular] + 8-amino-7-oxononanoate [extracellular] | several | - | KLMA_50232 | -
symport: 8-amino-7-oxononanoate, H+[e]<=>[c] | H+ [extracellular] + 8-amino-7-oxononanoate [extracellular] → H+ [cytoplasm] + 8-amino-7-oxononanoate [cytoplasm] | several | - | KLMA_30352 | -
symport: 8-amino-7-oxononanoate, H+[e]<=>[c] | H+ [cytoplasm] + 8-amino-7-oxononanoate [cytoplasm] → H+ [extracellular] + 8-amino-7-oxononanoate [extracellular] | several | - | KLMA_30352 | -
symport: 8-amino-7-oxononanoate, H+[e]<=>[c] | H+ [extracellular] + 8-amino-7-oxononanoate [extracellular] → H+ [cytoplasm] + 8-amino-7-oxononanoate [cytoplasm] | several | - | KLMA_50507 | -
symport: 8-amino-7-oxononanoate, H+[e]<=>[c] | H+ [cytoplasm] + 8-amino-7-oxononanoate [cytoplasm] → H+ [extracellular] + 8-amino-7-oxononanoate [extracellular] | several | - | KLMA_50507 | -
symport: 8-amino-7-oxononanoate, H+[e]<=>[c] | H+ [extracellular] + 8-amino-7-oxononanoate [extracellular] → H+ [cytoplasm] + 8-amino-7-oxononanoate [cytoplasm] | several | - | KLMA_10532 | -
symport: 8-amino-7-oxononanoate, H+[e]<=>[c] | H+ [cytoplasm] + 8-amino-7-oxononanoate [cytoplasm] → H+ [extracellular] + 8-amino-7-oxononanoate [extracellular] | several | - | KLMA_10532 | -
symport: 8-amino-7-oxononanoate, H+[e]<=>[c] | H+ [extracellular] + 8-amino-7-oxononanoate [extracellular] → H+ [cytoplasm] + 8-amino-7-oxononanoate [cytoplasm] | several | - | KLMA_10386 | -
symport: 8-amino-7-oxononanoate, H+[e]<=>[c] | H+ [cytoplasm] + 8-amino-7-oxononanoate [cytoplasm] → H+ [extracellular] + 8-amino-7-oxononanoate [extracellular] | several | - | KLMA_10386 | -
symport: 8-amino-7-oxononanoate, H+[e]<=>[c] | H+ [extracellular] + 8-amino-7-oxononanoate [extracellular] → H+ [cytoplasm] + 8-amino-7-oxononanoate [cytoplasm] | several | - | KLMA_70384 | -
symport: 8-amino-7-oxononanoate, H+[e]<=>[c] | H+ [cytoplasm] + 8-amino-7-oxononanoate [cytoplasm] → H+ [extracellular] + 8-amino-7-oxononanoate [extracellular] | several | - | KLMA_70384 | -
symport: 8-amino-7-oxononanoate, H+[e]<=>[c] | H+ [extracellular] + 8-amino-7-oxononanoate [extracellular] → H+ [cytoplasm] + 8-amino-7-oxononanoate [cytoplasm] | several | - | KLMA_80006 | -
symport: 8-amino-7-oxononanoate, H+[e]<=>[c] | H+ [cytoplasm] + 8-amino-7-oxononanoate [cytoplasm] → H+ [extracellular] + 8-amino-7-oxononanoate [extracellular] | several | - | KLMA_80006 | -
symport: 8-amino-7-oxononanoate, H+[e]<=>[c] | H+ [extracellular] + 8-amino-7-oxononanoate [extracellular] → H+ [cytoplasm] + 8-amino-7-oxononanoate [cytoplasm] | several | - | KLMA_80007 | -
symport: 8-amino-7-oxononanoate, H+[e]<=>[c] | H+ [cytoplasm] + 8-amino-7-oxononanoate [cytoplasm] → H+ [extracellular] + 8-amino-7-oxononanoate [extracellular] | several | - | KLMA_80007 | -
symport: 8-amino-7-oxononanoate, H+[e]<=>[c] | H+ [extracellular] + 8-amino-7-oxononanoate [extracellular] → H+ [cytoplasm] + 8-amino-7-oxononanoate [cytoplasm] | several | - | KLMA_70214 | -
symport: 8-amino-7-oxononanoate, H+[e]<=>[c] | H+ [cytoplasm] + 8-amino-7-oxononanoate [cytoplasm] → H+ [extracellular] + 8-amino-7-oxononanoate [extracellular] | several | - | KLMA_70214 | -
symport: 8-amino-7-oxononanoate, H+[e]<=>[c] | H+ [extracellular] + 8-amino-7-oxononanoate [extracellular] → H+ [cytoplasm] + 8-amino-7-oxononanoate [cytoplasm] | several | - | KLMA_10102 | -
symport: 8-amino-7-oxononanoate, H+[e]<=>[c] | H+ [cytoplasm] + 8-amino-7-oxononanoate [cytoplasm] → H+ [extracellular] + 8-amino-7-oxononanoate [extracellular] | several | - | KLMA_10102 | -
symport: 8-amino-7-oxononanoate, H+[e]<=>[c] | H+ [extracellular] + 8-amino-7-oxononanoate [extracellular] → H+ [cytoplasm] + 8-amino-7-oxononanoate [cytoplasm] | several | - | KLMA_70424 | -
symport: 8-amino-7-oxononanoate, H+[e]<=>[c] | H+ [cytoplasm] + 8-amino-7-oxononanoate [cytoplasm] → H+ [extracellular] + 8-amino-7-oxononanoate [extracellular] | several | - | KLMA_70424 | -
symport: 8-amino-7-oxononanoate, H+[e]<=>[c] | H+ [extracellular] + 8-amino-7-oxononanoate [extracellular] → H+ [cytoplasm] + 8-amino-7-oxononanoate [cytoplasm] | several | - | KLMA_80233 | -
symport: 8-amino-7-oxononanoate, H+[e]<=>[c] | H+ [cytoplasm] + 8-amino-7-oxononanoate [cytoplasm] → H+ [extracellular] + 8-amino-7-oxononanoate [extracellular] | several | - | KLMA_80233 | -
symport: 8-amino-7-oxononanoate, H+[e]<=>[c] | H+ [extracellular] + 8-amino-7-oxononanoate [extracellular] → H+ [cytoplasm] + 8-amino-7-oxononanoate [cytoplasm] | several | - | KLMA_70152 | -
symport: 8-amino-7-oxononanoate, H+[e]<=>[c] | H+ [cytoplasm] + 8-amino-7-oxononanoate [cytoplasm] → H+ [extracellular] + 8-amino-7-oxononanoate [extracellular] | several | - | KLMA_70152 | -
symport: 8-amino-7-oxononanoate, H+[e]<=>[c] | H+ [extracellular] + 8-amino-7-oxononanoate [extracellular] → H+ [cytoplasm] + 8-amino-7-oxononanoate [cytoplasm] | several | - | KLMA_80122 | -
symport: 8-amino-7-oxononanoate, H+[e]<=>[c] | H+ [cytoplasm] + 8-amino-7-oxononanoate [cytoplasm] → H+ [extracellular] + 8-amino-7-oxononanoate [extracellular] | several | - | KLMA_80122 | -
symport: 8-amino-7-oxononanoate, H+[e]<=>[c] | H+ [extracellular] + 8-amino-7-oxononanoate [extracellular] → H+ [cytoplasm] + 8-amino-7-oxononanoate [cytoplasm] | several | - | KLMA_40123 | -
symport: 8-amino-7-oxononanoate, H+[e]<=>[c] | H+ [cytoplasm] + 8-amino-7-oxononanoate [cytoplasm] → H+ [extracellular] + 8-amino-7-oxononanoate [extracellular] | several | - | KLMA_40123 | -
symport: 8-amino-7-oxononanoate, H+[e]<=>[c] | H+ [extracellular] + 8-amino-7-oxononanoate [extracellular] → H+ [cytoplasm] + 8-amino-7-oxononanoate [cytoplasm] | several | - | KLMA_10005 | -
symport: 8-amino-7-oxononanoate, H+[e]<=>[c] | H+ [cytoplasm] + 8-amino-7-oxononanoate [cytoplasm] → H+ [extracellular] + 8-amino-7-oxononanoate [extracellular] | several | - | KLMA_10005 | -
symport: alpha-D-glucose, H+ [e]<=>[c] | alpha-D-glucose [extracellular] + H+ [extracellular] → H+ [cytoplasm] + alpha-D-glucose [cytoplasm] | several | - | KLMA_50362 | -
symport: alpha-D-glucose, H+ [e]<=>[c] | H+ [cytoplasm] + alpha-D-glucose [cytoplasm] → alpha-D-glucose [extracellular] + H+ [extracellular] | several | - | KLMA_50362 | -
symport: alpha-D-glucose, H+ [e]<=>[c] | alpha-D-glucose [extracellular] + H+ [extracellular] → H+ [cytoplasm] + alpha-D-glucose [cytoplasm] | several | - | KLMA_20402 | -
symport: alpha-D-glucose, H+ [e]<=>[c] | H+ [cytoplasm] + alpha-D-glucose [cytoplasm] → alpha-D-glucose [extracellular] + H+ [extracellular] | several | - | KLMA_20402 | -
symport: alpha-D-glucose, H+ [e]<=>[c] | alpha-D-glucose [extracellular] + H+ [extracellular] → H+ [cytoplasm] + alpha-D-glucose [cytoplasm] | several | - | KLMA_20580 | -
symport: alpha-D-glucose, H+ [e]<=>[c] | H+ [cytoplasm] + alpha-D-glucose [cytoplasm] → alpha-D-glucose [extracellular] + H+ [extracellular] | several | - | KLMA_20580 | -
symport: alpha-D-glucose, H+ [e]<=>[c] | alpha-D-glucose [extracellular] + H+ [extracellular] → H+ [cytoplasm] + alpha-D-glucose [cytoplasm] | several | - | KLMA_70050 | -
symport: alpha-D-glucose, H+ [e]<=>[c] | H+ [cytoplasm] + alpha-D-glucose [cytoplasm] → alpha-D-glucose [extracellular] + H+ [extracellular] | several | - | KLMA_70050 | -
symport: alpha-D-glucose, H+ [e]<=>[c] | alpha-D-glucose [extracellular] + H+ [extracellular] → H+ [cytoplasm] + alpha-D-glucose [cytoplasm] | several | - | KLMA_20830 | -
symport: alpha-D-glucose, H+ [e]<=>[c] | H+ [cytoplasm] + alpha-D-glucose [cytoplasm] → alpha-D-glucose [extracellular] + H+ [extracellular] | several | - | KLMA_20830 | -
symport: alpha-D-glucose, H+ [e]<=>[c] | alpha-D-glucose [extracellular] + H+ [extracellular] → H+ [cytoplasm] + alpha-D-glucose [cytoplasm] | several | - | KLMA_30010 | -
symport: alpha-D-glucose, H+ [e]<=>[c] | H+ [cytoplasm] + alpha-D-glucose [cytoplasm] → alpha-D-glucose [extracellular] + H+ [extracellular] | several | - | KLMA_30010 | -
symport: alpha-D-glucose, H+ [e]<=>[c] | alpha-D-glucose [extracellular] + H+ [extracellular] → H+ [cytoplasm] + alpha-D-glucose [cytoplasm] | several | - | KLMA_30728 | -
symport: alpha-D-glucose, H+ [e]<=>[c] | H+ [cytoplasm] + alpha-D-glucose [cytoplasm] → alpha-D-glucose [extracellular] + H+ [extracellular] | several | - | KLMA_30728 | -
symport: alpha-D-glucose, H+ [e]<=>[c] | alpha-D-glucose [extracellular] + H+ [extracellular] → H+ [cytoplasm] + alpha-D-glucose [cytoplasm] | several | - | KLMA_80005 | -
symport: alpha-D-glucose, H+ [e]<=>[c] | H+ [cytoplasm] + alpha-D-glucose [cytoplasm] → alpha-D-glucose [extracellular] + H+ [extracellular] | several | - | KLMA_80005 | -
symport: alpha-D-glucose, H+ [e]<=>[c] | alpha-D-glucose [extracellular] + H+ [extracellular] → H+ [cytoplasm] + alpha-D-glucose [cytoplasm] | several | - | KLMA_20638 | -
symport: alpha-D-glucose, H+ [e]<=>[c] | H+ [cytoplasm] + alpha-D-glucose [cytoplasm] → alpha-D-glucose [extracellular] + H+ [extracellular] | several | - | KLMA_20638 | -
symport: alpha-D-glucose, H+ [e]<=>[c] | alpha-D-glucose [extracellular] + H+ [extracellular] → H+ [cytoplasm] + alpha-D-glucose [cytoplasm] | several | - | KLMA_50363 | -
symport: alpha-D-glucose, H+ [e]<=>[c] | H+ [cytoplasm] + alpha-D-glucose [cytoplasm] → alpha-D-glucose [extracellular] + H+ [extracellular] | several | - | KLMA_50363 | -
symport: alpha-D-glucose, H+ [e]<=>[c] | alpha-D-glucose [extracellular] + H+ [extracellular] → H+ [cytoplasm] + alpha-D-glucose [cytoplasm] | several | - | KLMA_10545 | -
symport: alpha-D-glucose, H+ [e]<=>[c] | H+ [cytoplasm] + alpha-D-glucose [cytoplasm] → alpha-D-glucose [extracellular] + H+ [extracellular] | several | - | KLMA_10545 | -
symport: alpha-D-glucose, H+ [e]<=>[c] | alpha-D-glucose [extracellular] + H+ [extracellular] → H+ [cytoplasm] + alpha-D-glucose [cytoplasm] | several | - | KLMA_50364 | -
symport: alpha-D-glucose, H+ [e]<=>[c] | H+ [cytoplasm] + alpha-D-glucose [cytoplasm] → alpha-D-glucose [extracellular] + H+ [extracellular] | several | - | KLMA_50364 | -
symport: alpha-D-glucose, H+ [e]<=>[c] | alpha-D-glucose [extracellular] + H+ [extracellular] → H+ [cytoplasm] + alpha-D-glucose [cytoplasm] | several | - | KLMA_60507 | -
symport: alpha-D-glucose, H+ [e]<=>[c] | H+ [cytoplasm] + alpha-D-glucose [cytoplasm] → alpha-D-glucose [extracellular] + H+ [extracellular] | several | - | KLMA_60507 | -
symport: alpha-D-glucose, H+ [e]<=>[c] | alpha-D-glucose [extracellular] + H+ [extracellular] → H+ [cytoplasm] + alpha-D-glucose [cytoplasm] | several | - | KLMA_30607 | -
symport: alpha-D-glucose, H+ [e]<=>[c] | H+ [cytoplasm] + alpha-D-glucose [cytoplasm] → alpha-D-glucose [extracellular] + H+ [extracellular] | several | - | KLMA_30607 | -
symport: alpha-D-glucose, H+ [e]<=>[c] | alpha-D-glucose [extracellular] + H+ [extracellular] → H+ [cytoplasm] + alpha-D-glucose [cytoplasm] | several | - | KLMA_60180 | -
symport: alpha-D-glucose, H+ [e]<=>[c] | H+ [cytoplasm] + alpha-D-glucose [cytoplasm] → alpha-D-glucose [extracellular] + H+ [extracellular] | several | - | KLMA_60180 | -
symport: alpha-D-glucose, H+ [e]<=>[c] | alpha-D-glucose [extracellular] + H+ [extracellular] → H+ [cytoplasm] + alpha-D-glucose [cytoplasm] | several | - | KLMA_70145 | -
symport: alpha-D-glucose, H+ [e]<=>[c] | H+ [cytoplasm] + alpha-D-glucose [cytoplasm] → alpha-D-glucose [extracellular] + H+ [extracellular] | several | - | KLMA_70145 | -
symport: alpha-D-glucose, H+ [e]<=>[c] | alpha-D-glucose [extracellular] + H+ [extracellular] → H+ [cytoplasm] + alpha-D-glucose [cytoplasm] | several | - | KLMA_80101 | -
symport: alpha-D-glucose, H+ [e]<=>[c] | H+ [cytoplasm] + alpha-D-glucose [cytoplasm] → alpha-D-glucose [extracellular] + H+ [extracellular] | several | - | KLMA_80101 | -
symport: alpha-D-glucose, H+ [e]<=>[c] | alpha-D-glucose [extracellular] + H+ [extracellular] → H+ [cytoplasm] + alpha-D-glucose [cytoplasm] | several | - | KLMA_10546 | -
symport: alpha-D-glucose, H+ [e]<=>[c] | H+ [cytoplasm] + alpha-D-glucose [cytoplasm] → alpha-D-glucose [extracellular] + H+ [extracellular] | several | - | KLMA_10546 | -
symport: alpha-D-glucose, H+ [e]<=>[c] | alpha-D-glucose [extracellular] + H+ [extracellular] → H+ [cytoplasm] + alpha-D-glucose [cytoplasm] | several | - | KLMA_10547 | -
symport: alpha-D-glucose, H+ [e]<=>[c] | H+ [cytoplasm] + alpha-D-glucose [cytoplasm] → alpha-D-glucose [extracellular] + H+ [extracellular] | several | - | KLMA_10547 | -
symport: alpha-D-glucose, H+ [e]<=>[c] | alpha-D-glucose [extracellular] + H+ [extracellular] → H+ [cytoplasm] + alpha-D-glucose [cytoplasm] | several | - | KLMA_50032 | -
symport: alpha-D-glucose, H+ [e]<=>[c] | H+ [cytoplasm] + alpha-D-glucose [cytoplasm] → alpha-D-glucose [extracellular] + H+ [extracellular] | several | - | KLMA_50032 | -
symport: alpha-D-glucose, H+ [e]<=>[c] | alpha-D-glucose [extracellular] + H+ [extracellular] → H+ [cytoplasm] + alpha-D-glucose [cytoplasm] | several | - | KLMA_80389 | -
symport: alpha-D-glucose, H+ [e]<=>[c] | H+ [cytoplasm] + alpha-D-glucose [cytoplasm] → alpha-D-glucose [extracellular] + H+ [extracellular] | several | - | KLMA_80389 | -
symport: alpha-D-glucose, H+ [e]<=>[c] | alpha-D-glucose [extracellular] + H+ [extracellular] → H+ [cytoplasm] + alpha-D-glucose [cytoplasm] | several | - | KLMA_70003 | -
symport: alpha-D-glucose, H+ [e]<=>[c] | H+ [cytoplasm] + alpha-D-glucose [cytoplasm] → alpha-D-glucose [extracellular] + H+ [extracellular] | several | - | KLMA_70003 | -
symport: alpha-D-glucose, H+ [e]<=>[c] | alpha-D-glucose [extracellular] + H+ [extracellular] → H+ [cytoplasm] + alpha-D-glucose [cytoplasm] | several | - | KLMA_80273 | -
symport: alpha-D-glucose, H+ [e]<=>[c] | H+ [cytoplasm] + alpha-D-glucose [cytoplasm] → alpha-D-glucose [extracellular] + H+ [extracellular] | several | - | KLMA_80273 | -
symport: alpha-D-glucose, H+ [e]<=>[c] | alpha-D-glucose [extracellular] + H+ [extracellular] → H+ [cytoplasm] + alpha-D-glucose [cytoplasm] | several | - | KLMA_50360 | -
symport: alpha-D-glucose, H+ [e]<=>[c] | H+ [cytoplasm] + alpha-D-glucose [cytoplasm] → alpha-D-glucose [extracellular] + H+ [extracellular] | several | - | KLMA_50360 | -
symport: alpha-D-glucose, H+ [e]<=>[c] | alpha-D-glucose [extracellular] + H+ [extracellular] → H+ [cytoplasm] + alpha-D-glucose [cytoplasm] | several | - | KLMA_50361 | -
symport: alpha-D-glucose, H+ [e]<=>[c] | H+ [cytoplasm] + alpha-D-glucose [cytoplasm] → alpha-D-glucose [extracellular] + H+ [extracellular] | several | - | KLMA_50361 | -
diffusion: alpha-D-glucose [e]<=>[c] | alpha-D-glucose [extracellular] → alpha-D-glucose [cytoplasm] | several | - | KLMA_50362 | -
diffusion: alpha-D-glucose [e]<=>[c] | alpha-D-glucose [cytoplasm] → alpha-D-glucose [extracellular] | several | - | KLMA_50362 | -
diffusion: alpha-D-glucose [e]<=>[c] | alpha-D-glucose [extracellular] → alpha-D-glucose [cytoplasm] | several | - | KLMA_20402 | -
diffusion: alpha-D-glucose [e]<=>[c] | alpha-D-glucose [cytoplasm] → alpha-D-glucose [extracellular] | several | - | KLMA_20402 | -
diffusion: alpha-D-glucose [e]<=>[c] | alpha-D-glucose [extracellular] → alpha-D-glucose [cytoplasm] | several | - | KLMA_20580 | -
diffusion: alpha-D-glucose [e]<=>[c] | alpha-D-glucose [cytoplasm] → alpha-D-glucose [extracellular] | several | - | KLMA_20580 | -
diffusion: alpha-D-glucose [e]<=>[c] | alpha-D-glucose [extracellular] → alpha-D-glucose [cytoplasm] | several | - | KLMA_70050 | -
diffusion: alpha-D-glucose [e]<=>[c] | alpha-D-glucose [cytoplasm] → alpha-D-glucose [extracellular] | several | - | KLMA_70050 | -
diffusion: alpha-D-glucose [e]<=>[c] | alpha-D-glucose [extracellular] → alpha-D-glucose [cytoplasm] | several | - | KLMA_20830 | -
diffusion: alpha-D-glucose [e]<=>[c] | alpha-D-glucose [cytoplasm] → alpha-D-glucose [extracellular] | several | - | KLMA_20830 | -
diffusion: alpha-D-glucose [e]<=>[c] | alpha-D-glucose [extracellular] → alpha-D-glucose [cytoplasm] | several | - | KLMA_30010 | -
diffusion: alpha-D-glucose [e]<=>[c] | alpha-D-glucose [cytoplasm] → alpha-D-glucose [extracellular] | several | - | KLMA_30010 | -
diffusion: alpha-D-glucose [e]<=>[c] | alpha-D-glucose [extracellular] → alpha-D-glucose [cytoplasm] | several | - | KLMA_30728 | -
diffusion: alpha-D-glucose [e]<=>[c] | alpha-D-glucose [cytoplasm] → alpha-D-glucose [extracellular] | several | - | KLMA_30728 | -
diffusion: alpha-D-glucose [e]<=>[c] | alpha-D-glucose [extracellular] → alpha-D-glucose [cytoplasm] | several | - | KLMA_80005 | -
diffusion: alpha-D-glucose [e]<=>[c] | alpha-D-glucose [cytoplasm] → alpha-D-glucose [extracellular] | several | - | KLMA_80005 | -
diffusion: alpha-D-glucose [e]<=>[c] | alpha-D-glucose [extracellular] → alpha-D-glucose [cytoplasm] | several | - | KLMA_20638 | -
diffusion: alpha-D-glucose [e]<=>[c] | alpha-D-glucose [cytoplasm] → alpha-D-glucose [extracellular] | several | - | KLMA_20638 | -
diffusion: alpha-D-glucose [e]<=>[c] | alpha-D-glucose [extracellular] → alpha-D-glucose [cytoplasm] | several | - | KLMA_50363 | -
diffusion: alpha-D-glucose [e]<=>[c] | alpha-D-glucose [cytoplasm] → alpha-D-glucose [extracellular] | several | - | KLMA_50363 | -
diffusion: alpha-D-glucose [e]<=>[c] | alpha-D-glucose [extracellular] → alpha-D-glucose [cytoplasm] | several | - | KLMA_10545 | -
diffusion: alpha-D-glucose [e]<=>[c] | alpha-D-glucose [cytoplasm] → alpha-D-glucose [extracellular] | several | - | KLMA_10545 | -
diffusion: alpha-D-glucose [e]<=>[c] | alpha-D-glucose [extracellular] → alpha-D-glucose [cytoplasm] | several | - | KLMA_50364 | -
diffusion: alpha-D-glucose [e]<=>[c] | alpha-D-glucose [cytoplasm] → alpha-D-glucose [extracellular] | several | - | KLMA_50364 | -
diffusion: alpha-D-glucose [e]<=>[c] | alpha-D-glucose [extracellular] → alpha-D-glucose [cytoplasm] | several | - | KLMA_60507 | -
diffusion: alpha-D-glucose [e]<=>[c] | alpha-D-glucose [cytoplasm] → alpha-D-glucose [extracellular] | several | - | KLMA_60507 | -
diffusion: alpha-D-glucose [e]<=>[c] | alpha-D-glucose [extracellular] → alpha-D-glucose [cytoplasm] | several | - | KLMA_30607 | -
diffusion: alpha-D-glucose [e]<=>[c] | alpha-D-glucose [cytoplasm] → alpha-D-glucose [extracellular] | several | - | KLMA_30607 | -
diffusion: alpha-D-glucose [e]<=>[c] | alpha-D-glucose [extracellular] → alpha-D-glucose [cytoplasm] | several | - | KLMA_60180 | -
diffusion: alpha-D-glucose [e]<=>[c] | alpha-D-glucose [cytoplasm] → alpha-D-glucose [extracellular] | several | - | KLMA_60180 | -
diffusion: alpha-D-glucose [e]<=>[c] | alpha-D-glucose [extracellular] → alpha-D-glucose [cytoplasm] | several | - | KLMA_40096 | -
diffusion: alpha-D-glucose [e]<=>[c] | alpha-D-glucose [cytoplasm] → alpha-D-glucose [extracellular] | several | - | KLMA_40096 | -
diffusion: alpha-D-glucose [e]<=>[c] | alpha-D-glucose [extracellular] → alpha-D-glucose [cytoplasm] | several | - | KLMA_20544 | -
diffusion: alpha-D-glucose [e]<=>[c] | alpha-D-glucose [cytoplasm] → alpha-D-glucose [extracellular] | several | - | KLMA_20544 | -
diffusion: alpha-D-glucose [e]<=>[c] | alpha-D-glucose [extracellular] → alpha-D-glucose [cytoplasm] | several | - | KLMA_70145 | -
diffusion: alpha-D-glucose [e]<=>[c] | alpha-D-glucose [cytoplasm] → alpha-D-glucose [extracellular] | several | - | KLMA_70145 | -
diffusion: alpha-D-glucose [e]<=>[c] | alpha-D-glucose [extracellular] → alpha-D-glucose [cytoplasm] | several | - | KLMA_80101 | -
diffusion: alpha-D-glucose [e]<=>[c] | alpha-D-glucose [cytoplasm] → alpha-D-glucose [extracellular] | several | - | KLMA_80101 | -
diffusion: alpha-D-glucose [e]<=>[c] | alpha-D-glucose [extracellular] → alpha-D-glucose [cytoplasm] | several | - | KLMA_10546 | -
diffusion: alpha-D-glucose [e]<=>[c] | alpha-D-glucose [cytoplasm] → alpha-D-glucose [extracellular] | several | - | KLMA_10546 | -
diffusion: alpha-D-glucose [e]<=>[c] | alpha-D-glucose [extracellular] → alpha-D-glucose [cytoplasm] | several | - | KLMA_10547 | -
diffusion: alpha-D-glucose [e]<=>[c] | alpha-D-glucose [cytoplasm] → alpha-D-glucose [extracellular] | several | - | KLMA_10547 | -
diffusion: alpha-D-glucose [e]<=>[c] | alpha-D-glucose [extracellular] → alpha-D-glucose [cytoplasm] | several | - | KLMA_50032 | -
diffusion: alpha-D-glucose [e]<=>[c] | alpha-D-glucose [cytoplasm] → alpha-D-glucose [extracellular] | several | - | KLMA_50032 | -
diffusion: alpha-D-glucose [e]<=>[c] | alpha-D-glucose [extracellular] → alpha-D-glucose [cytoplasm] | several | - | KLMA_80389 | -
diffusion: alpha-D-glucose [e]<=>[c] | alpha-D-glucose [cytoplasm] → alpha-D-glucose [extracellular] | several | - | KLMA_80389 | -
diffusion: alpha-D-glucose [e]<=>[c] | alpha-D-glucose [extracellular] → alpha-D-glucose [cytoplasm] | several | - | KLMA_70003 | -
diffusion: alpha-D-glucose [e]<=>[c] | alpha-D-glucose [cytoplasm] → alpha-D-glucose [extracellular] | several | - | KLMA_70003 | -
diffusion: alpha-D-glucose [e]<=>[c] | alpha-D-glucose [extracellular] → alpha-D-glucose [cytoplasm] | several | - | KLMA_80273 | -
diffusion: alpha-D-glucose [e]<=>[c] | alpha-D-glucose [cytoplasm] → alpha-D-glucose [extracellular] | several | - | KLMA_80273 | -
diffusion: alpha-D-glucose [e]<=>[c] | alpha-D-glucose [extracellular] → alpha-D-glucose [cytoplasm] | several | - | KLMA_50360 | -
diffusion: alpha-D-glucose [e]<=>[c] | alpha-D-glucose [cytoplasm] → alpha-D-glucose [extracellular] | several | - | KLMA_50360 | -
diffusion: alpha-D-glucose [e]<=>[c] | alpha-D-glucose [extracellular] → alpha-D-glucose [cytoplasm] | several | - | KLMA_50361 | -
diffusion: alpha-D-glucose [e]<=>[c] | alpha-D-glucose [cytoplasm] → alpha-D-glucose [extracellular] | several | - | KLMA_50361 | -
symport: beta-D-fructose, H+ [e]<=>[c] | beta-D-fructose [extracellular] + H+ [extracellular] → H+ [cytoplasm] + beta-D-fructose [cytoplasm] | several | - | KLMA_50362 | -
symport: beta-D-fructose, H+ [e]<=>[c] | H+ [cytoplasm] + beta-D-fructose [cytoplasm] → beta-D-fructose [extracellular] + H+ [extracellular] | several | - | KLMA_50362 | -
symport: beta-D-fructose, H+ [e]<=>[c] | beta-D-fructose [extracellular] + H+ [extracellular] → H+ [cytoplasm] + beta-D-fructose [cytoplasm] | several | - | KLMA_20402 | -
symport: beta-D-fructose, H+ [e]<=>[c] | H+ [cytoplasm] + beta-D-fructose [cytoplasm] → beta-D-fructose [extracellular] + H+ [extracellular] | several | - | KLMA_20402 | -
symport: beta-D-fructose, H+ [e]<=>[c] | beta-D-fructose [extracellular] + H+ [extracellular] → H+ [cytoplasm] + beta-D-fructose [cytoplasm] | several | - | KLMA_20580 | -
symport: beta-D-fructose, H+ [e]<=>[c] | H+ [cytoplasm] + beta-D-fructose [cytoplasm] → beta-D-fructose [extracellular] + H+ [extracellular] | several | - | KLMA_20580 | -
symport: beta-D-fructose, H+ [e]<=>[c] | beta-D-fructose [extracellular] + H+ [extracellular] → H+ [cytoplasm] + beta-D-fructose [cytoplasm] | several | - | KLMA_70050 | -
symport: beta-D-fructose, H+ [e]<=>[c] | H+ [cytoplasm] + beta-D-fructose [cytoplasm] → beta-D-fructose [extracellular] + H+ [extracellular] | several | - | KLMA_70050 | -
symport: beta-D-fructose, H+ [e]<=>[c] | beta-D-fructose [extracellular] + H+ [extracellular] → H+ [cytoplasm] + beta-D-fructose [cytoplasm] | several | - | KLMA_20830 | -
symport: beta-D-fructose, H+ [e]<=>[c] | H+ [cytoplasm] + beta-D-fructose [cytoplasm] → beta-D-fructose [extracellular] + H+ [extracellular] | several | - | KLMA_20830 | -
symport: beta-D-fructose, H+ [e]<=>[c] | beta-D-fructose [extracellular] + H+ [extracellular] → H+ [cytoplasm] + beta-D-fructose [cytoplasm] | several | - | KLMA_30010 | -
symport: beta-D-fructose, H+ [e]<=>[c] | H+ [cytoplasm] + beta-D-fructose [cytoplasm] → beta-D-fructose [extracellular] + H+ [extracellular] | several | - | KLMA_30010 | -
symport: beta-D-fructose, H+ [e]<=>[c] | beta-D-fructose [extracellular] + H+ [extracellular] → H+ [cytoplasm] + beta-D-fructose [cytoplasm] | several | - | KLMA_30728 | -
symport: beta-D-fructose, H+ [e]<=>[c] | H+ [cytoplasm] + beta-D-fructose [cytoplasm] → beta-D-fructose [extracellular] + H+ [extracellular] | several | - | KLMA_30728 | -
symport: beta-D-fructose, H+ [e]<=>[c] | beta-D-fructose [extracellular] + H+ [extracellular] → H+ [cytoplasm] + beta-D-fructose [cytoplasm] | several | - | KLMA_80005 | -
symport: beta-D-fructose, H+ [e]<=>[c] | H+ [cytoplasm] + beta-D-fructose [cytoplasm] → beta-D-fructose [extracellular] + H+ [extracellular] | several | - | KLMA_80005 | -
symport: beta-D-fructose, H+ [e]<=>[c] | beta-D-fructose [extracellular] + H+ [extracellular] → H+ [cytoplasm] + beta-D-fructose [cytoplasm] | several | - | KLMA_20638 | -
symport: beta-D-fructose, H+ [e]<=>[c] | H+ [cytoplasm] + beta-D-fructose [cytoplasm] → beta-D-fructose [extracellular] + H+ [extracellular] | several | - | KLMA_20638 | -
symport: beta-D-fructose, H+ [e]<=>[c] | beta-D-fructose [extracellular] + H+ [extracellular] → H+ [cytoplasm] + beta-D-fructose [cytoplasm] | several | - | KLMA_50363 | -
symport: beta-D-fructose, H+ [e]<=>[c] | H+ [cytoplasm] + beta-D-fructose [cytoplasm] → beta-D-fructose [extracellular] + H+ [extracellular] | several | - | KLMA_50363 | -
symport: beta-D-fructose, H+ [e]<=>[c] | beta-D-fructose [extracellular] + H+ [extracellular] → H+ [cytoplasm] + beta-D-fructose [cytoplasm] | several | - | KLMA_10545 | -
symport: beta-D-fructose, H+ [e]<=>[c] | H+ [cytoplasm] + beta-D-fructose [cytoplasm] → beta-D-fructose [extracellular] + H+ [extracellular] | several | - | KLMA_10545 | -
symport: beta-D-fructose, H+ [e]<=>[c] | beta-D-fructose [extracellular] + H+ [extracellular] → H+ [cytoplasm] + beta-D-fructose [cytoplasm] | several | - | KLMA_50364 | -
symport: beta-D-fructose, H+ [e]<=>[c] | H+ [cytoplasm] + beta-D-fructose [cytoplasm] → beta-D-fructose [extracellular] + H+ [extracellular] | several | - | KLMA_50364 | -
symport: beta-D-fructose, H+ [e]<=>[c] | beta-D-fructose [extracellular] + H+ [extracellular] → H+ [cytoplasm] + beta-D-fructose [cytoplasm] | several | - | KLMA_60507 | -
symport: beta-D-fructose, H+ [e]<=>[c] | H+ [cytoplasm] + beta-D-fructose [cytoplasm] → beta-D-fructose [extracellular] + H+ [extracellular] | several | - | KLMA_60507 | -
symport: beta-D-fructose, H+ [e]<=>[c] | beta-D-fructose [extracellular] + H+ [extracellular] → H+ [cytoplasm] + beta-D-fructose [cytoplasm] | several | - | KLMA_30607 | -
symport: beta-D-fructose, H+ [e]<=>[c] | H+ [cytoplasm] + beta-D-fructose [cytoplasm] → beta-D-fructose [extracellular] + H+ [extracellular] | several | - | KLMA_30607 | -
symport: beta-D-fructose, H+ [e]<=>[c] | beta-D-fructose [extracellular] + H+ [extracellular] → H+ [cytoplasm] + beta-D-fructose [cytoplasm] | several | - | KLMA_60180 | -
symport: beta-D-fructose, H+ [e]<=>[c] | H+ [cytoplasm] + beta-D-fructose [cytoplasm] → beta-D-fructose [extracellular] + H+ [extracellular] | several | - | KLMA_60180 | -
symport: beta-D-fructose, H+ [e]<=>[c] | beta-D-fructose [extracellular] + H+ [extracellular] → H+ [cytoplasm] + beta-D-fructose [cytoplasm] | several | - | KLMA_70145 | -
symport: beta-D-fructose, H+ [e]<=>[c] | H+ [cytoplasm] + beta-D-fructose [cytoplasm] → beta-D-fructose [extracellular] + H+ [extracellular] | several | - | KLMA_70145 | -
symport: beta-D-fructose, H+ [e]<=>[c] | beta-D-fructose [extracellular] + H+ [extracellular] → H+ [cytoplasm] + beta-D-fructose [cytoplasm] | several | - | KLMA_80101 | -
symport: beta-D-fructose, H+ [e]<=>[c] | H+ [cytoplasm] + beta-D-fructose [cytoplasm] → beta-D-fructose [extracellular] + H+ [extracellular] | several | - | KLMA_80101 | -
symport: beta-D-fructose, H+ [e]<=>[c] | beta-D-fructose [extracellular] + H+ [extracellular] → H+ [cytoplasm] + beta-D-fructose [cytoplasm] | several | - | KLMA_10546 | -
symport: beta-D-fructose, H+ [e]<=>[c] | H+ [cytoplasm] + beta-D-fructose [cytoplasm] → beta-D-fructose [extracellular] + H+ [extracellular] | several | - | KLMA_10546 | -
symport: beta-D-fructose, H+ [e]<=>[c] | beta-D-fructose [extracellular] + H+ [extracellular] → H+ [cytoplasm] + beta-D-fructose [cytoplasm] | several | - | KLMA_10547 | -
symport: beta-D-fructose, H+ [e]<=>[c] | H+ [cytoplasm] + beta-D-fructose [cytoplasm] → beta-D-fructose [extracellular] + H+ [extracellular] | several | - | KLMA_10547 | -
symport: beta-D-fructose, H+ [e]<=>[c] | beta-D-fructose [extracellular] + H+ [extracellular] → H+ [cytoplasm] + beta-D-fructose [cytoplasm] | several | - | KLMA_50032 | -
symport: beta-D-fructose, H+ [e]<=>[c] | H+ [cytoplasm] + beta-D-fructose [cytoplasm] → beta-D-fructose [extracellular] + H+ [extracellular] | several | - | KLMA_50032 | -
symport: beta-D-fructose, H+ [e]<=>[c] | beta-D-fructose [extracellular] + H+ [extracellular] → H+ [cytoplasm] + beta-D-fructose [cytoplasm] | several | - | KLMA_80389 | -
symport: beta-D-fructose, H+ [e]<=>[c] | H+ [cytoplasm] + beta-D-fructose [cytoplasm] → beta-D-fructose [extracellular] + H+ [extracellular] | several | - | KLMA_80389 | -
symport: beta-D-fructose, H+ [e]<=>[c] | beta-D-fructose [extracellular] + H+ [extracellular] → H+ [cytoplasm] + beta-D-fructose [cytoplasm] | several | - | KLMA_70003 | -
symport: beta-D-fructose, H+ [e]<=>[c] | H+ [cytoplasm] + beta-D-fructose [cytoplasm] → beta-D-fructose [extracellular] + H+ [extracellular] | several | - | KLMA_70003 | -
symport: beta-D-fructose, H+ [e]<=>[c] | beta-D-fructose [extracellular] + H+ [extracellular] → H+ [cytoplasm] + beta-D-fructose [cytoplasm] | several | - | KLMA_80273 | -
symport: beta-D-fructose, H+ [e]<=>[c] | H+ [cytoplasm] + beta-D-fructose [cytoplasm] → beta-D-fructose [extracellular] + H+ [extracellular] | several | - | KLMA_80273 | -
symport: beta-D-fructose, H+ [e]<=>[c] | beta-D-fructose [extracellular] + H+ [extracellular] → H+ [cytoplasm] + beta-D-fructose [cytoplasm] | several | - | KLMA_50360 | -
symport: beta-D-fructose, H+ [e]<=>[c] | H+ [cytoplasm] + beta-D-fructose [cytoplasm] → beta-D-fructose [extracellular] + H+ [extracellular] | several | - | KLMA_50360 | -
symport: beta-D-fructose, H+ [e]<=>[c] | beta-D-fructose [extracellular] + H+ [extracellular] → H+ [cytoplasm] + beta-D-fructose [cytoplasm] | several | - | KLMA_50361 | -
symport: beta-D-fructose, H+ [e]<=>[c] | H+ [cytoplasm] + beta-D-fructose [cytoplasm] → beta-D-fructose [extracellular] + H+ [extracellular] | several | - | KLMA_50361 | -
antiport: beta-D-fructose vs urate [e]<=>[c] | beta-D-fructose [extracellular] + urate [cytoplasm] → beta-D-fructose [cytoplasm] + urate [extracellular] | several | - | KLMA_20402 | -
symport: H+, urate [e]=>[c] | H+ [extracellular] + urate [extracellular] → H+ [cytoplasm] + urate [cytoplasm] | several | - | KLMA_20462 | -
antiport: beta-D-fructose vs urate [e]<=>[c] | beta-D-fructose [extracellular] + urate [cytoplasm] → beta-D-fructose [cytoplasm] + urate [extracellular] | several | - | KLMA_20580 | -
antiport: beta-D-fructose vs urate [e]<=>[c] | beta-D-fructose [cytoplasm] + urate [extracellular] → beta-D-fructose [extracellular] + urate [cytoplasm] | several | - | KLMA_20402 | -
antiport: beta-D-fructose vs urate [e]<=>[c] | beta-D-fructose [extracellular] + urate [cytoplasm] → beta-D-fructose [cytoplasm] + urate [extracellular] | several | - | KLMA_50363 | -
antiport: beta-D-fructose vs urate [e]<=>[c] | beta-D-fructose [cytoplasm] + urate [extracellular] → beta-D-fructose [extracellular] + urate [cytoplasm] | several | - | KLMA_20580 | -
antiport: beta-D-fructose vs urate [e]<=>[c] | beta-D-fructose [extracellular] + urate [cytoplasm] → beta-D-fructose [cytoplasm] + urate [extracellular] | several | - | KLMA_50364 | -
antiport: beta-D-fructose vs urate [e]<=>[c] | beta-D-fructose [cytoplasm] + urate [extracellular] → beta-D-fructose [extracellular] + urate [cytoplasm] | several | - | KLMA_50363 | -
antiport: beta-D-fructose vs urate [e]<=>[c] | beta-D-fructose [extracellular] + urate [cytoplasm] → beta-D-fructose [cytoplasm] + urate [extracellular] | several | - | KLMA_30607 | -
antiport: beta-D-fructose vs urate [e]<=>[c] | beta-D-fructose [cytoplasm] + urate [extracellular] → beta-D-fructose [extracellular] + urate [cytoplasm] | several | - | KLMA_50364 | -
antiport: beta-D-fructose vs urate [e]<=>[c] | beta-D-fructose [extracellular] + urate [cytoplasm] → beta-D-fructose [cytoplasm] + urate [extracellular] | several | - | KLMA_60180 | -
antiport: beta-D-fructose vs urate [e]<=>[c] | beta-D-fructose [cytoplasm] + urate [extracellular] → beta-D-fructose [extracellular] + urate [cytoplasm] | several | - | KLMA_30607 | -
antiport: beta-D-fructose vs urate [e]<=>[c] | beta-D-fructose [extracellular] + urate [cytoplasm] → beta-D-fructose [cytoplasm] + urate [extracellular] | several | - | KLMA_70145 | -
antiport: beta-D-fructose vs urate [e]<=>[c] | beta-D-fructose [cytoplasm] + urate [extracellular] → beta-D-fructose [extracellular] + urate [cytoplasm] | several | - | KLMA_60180 | -
antiport: beta-D-fructose vs urate [e]<=>[c] | beta-D-fructose [extracellular] + urate [cytoplasm] → beta-D-fructose [cytoplasm] + urate [extracellular] | several | - | KLMA_10545 | -
antiport: beta-D-fructose vs urate [e]<=>[c] | beta-D-fructose [cytoplasm] + urate [extracellular] → beta-D-fructose [extracellular] + urate [cytoplasm] | several | - | KLMA_70145 | -
antiport: beta-D-fructose vs urate [e]<=>[c] | beta-D-fructose [extracellular] + urate [cytoplasm] → beta-D-fructose [cytoplasm] + urate [extracellular] | several | - | KLMA_10546 | -
antiport: beta-D-fructose vs urate [e]<=>[c] | beta-D-fructose [cytoplasm] + urate [extracellular] → beta-D-fructose [extracellular] + urate [cytoplasm] | several | - | KLMA_10545 | -
antiport: beta-D-fructose vs urate [e]<=>[c] | beta-D-fructose [extracellular] + urate [cytoplasm] → beta-D-fructose [cytoplasm] + urate [extracellular] | several | - | KLMA_10547 | -
antiport: beta-D-fructose vs urate [e]<=>[c] | beta-D-fructose [cytoplasm] + urate [extracellular] → beta-D-fructose [extracellular] + urate [cytoplasm] | several | - | KLMA_10546 | -
antiport: beta-D-fructose vs urate [e]<=>[c] | beta-D-fructose [extracellular] + urate [cytoplasm] → beta-D-fructose [cytoplasm] + urate [extracellular] | several | - | KLMA_50032 | -
antiport: beta-D-fructose vs urate [e]<=>[c] | beta-D-fructose [cytoplasm] + urate [extracellular] → beta-D-fructose [extracellular] + urate [cytoplasm] | several | - | KLMA_10547 | -
antiport: beta-D-fructose vs urate [e]<=>[c] | beta-D-fructose [extracellular] + urate [cytoplasm] → beta-D-fructose [cytoplasm] + urate [extracellular] | several | - | KLMA_80389 | -
antiport: beta-D-fructose vs urate [e]<=>[c] | beta-D-fructose [cytoplasm] + urate [extracellular] → beta-D-fructose [extracellular] + urate [cytoplasm] | several | - | KLMA_50032 | -
antiport: beta-D-fructose vs urate [e]<=>[c] | beta-D-fructose [extracellular] + urate [cytoplasm] → beta-D-fructose [cytoplasm] + urate [extracellular] | several | - | KLMA_80273 | -
antiport: beta-D-fructose vs urate [e]<=>[c] | beta-D-fructose [cytoplasm] + urate [extracellular] → beta-D-fructose [extracellular] + urate [cytoplasm] | several | - | KLMA_80389 | -
antiport: beta-D-fructose vs urate [e]<=>[c] | beta-D-fructose [extracellular] + urate [cytoplasm] → beta-D-fructose [cytoplasm] + urate [extracellular] | several | - | KLMA_50360 | -
antiport: beta-D-fructose vs urate [e]<=>[c] | beta-D-fructose [cytoplasm] + urate [extracellular] → beta-D-fructose [extracellular] + urate [cytoplasm] | several | - | KLMA_80273 | -
antiport: beta-D-fructose vs urate [e]<=>[c] | beta-D-fructose [extracellular] + urate [cytoplasm] → beta-D-fructose [cytoplasm] + urate [extracellular] | several | - | KLMA_50361 | -